One subsystem of Path2Models BMID000000142421, a genome-scale metabolic model of Enterobacter aerogenes EA1509E: 20 reactions and 10 genes.
The model assigns no subsystems; reactions are grouped by the KEGG pathway of their KEGG reaction, so a group may be only a fragment of its pathway. Arrows are two-way because the pipeline did not curate directions.

1. butanoyl-CoA:acetyl-CoA C-butanoyltransferase, EC 2.3.1.155, 2.3.1.16, 2.3.1.9
   CoA + 3-oxohexanoyl-CoA ⇌ acetyl-CoA(4-) + butanoyl-CoA  (intracellular)
   Genes: ST548_p3520 or ST548_p6673

2. (S)-hydroxyhexanoyl-CoA:NAD+ oxidoreductase, EC 1.1.1.211, 1.1.1.35
   H(+) + NADH(2-) + 3-oxohexanoyl-CoA ⇌ (S)-3-hydroxyhexanoyl-CoA + NAD(+)  (intracellular)
   Genes: ST548_p4668 or ST548_p8172

3. (S)-Hydroxyhexanoyl-CoA hydro-lyase, EC 4.2.1.-, 4.2.1.17, 4.2.1.74
   H2O + trans-hex-2-enoyl-CoA ⇌ (S)-3-hydroxyhexanoyl-CoA  (intracellular)
   Genes: ST548_p4668 or ST548_p7276 or ST548_p8172

4. (S)-hydroxyoctanoyl-CoA:NAD+ oxidoreductase, EC 1.1.1.211, 1.1.1.35
   H(+) + NADH(2-) + 3-oxooctanoyl-CoA ⇌ (S)-3-hydroxyoctanoyl-CoA + NAD(+)  (intracellular)
   Genes: ST548_p4668 or ST548_p8172

5. (S)-Hydroxyoctanoyl-CoA hydro-lyase, EC 4.2.1.17, 4.2.1.74
   H2O + trans-oct-2-enoyl-CoA ⇌ (S)-3-hydroxyoctanoyl-CoA  (intracellular)
   Genes: ST548_p4668 or ST548_p7276 or ST548_p8172

6. (S)-hydroxydecanoyl-CoA:NAD+ oxidoreductase, EC 1.1.1.211, 1.1.1.35
   H(+) + NADH(2-) + 3-oxodecanoyl-CoA ⇌ (S)-3-hydroxydecanoyl-CoA + NAD(+)  (intracellular)
   Genes: ST548_p4668 or ST548_p8172

7. (S)-Hydroxydecanoyl-CoA hydro-lyase, EC 4.2.1.17, 4.2.1.74
   H2O + trans-dec-2-enoyl-CoA ⇌ (S)-3-hydroxydecanoyl-CoA  (intracellular)
   Genes: ST548_p4668 or ST548_p7276 or ST548_p8172

8. (S)-3-hydroxydodecanoyl-CoA:NAD+ oxidoreductase, EC 1.1.1.211, 1.1.1.35
   H(+) + NADH(2-) + 3-oxolauroyl-CoA ⇌ (S)-3-hydroxylauroyl-CoA + NAD(+)  (intracellular)
   Genes: ST548_p4668 or ST548_p8172

9. (S)-3-Hydroxydodecanoyl-CoA hydro-lyase, EC 4.2.1.17, 4.2.1.74
   H2O + trans-dodec-2-enoyl-CoA(4-) ⇌ (S)-3-hydroxylauroyl-CoA  (intracellular)
   Genes: ST548_p4668 or ST548_p7276 or ST548_p8172

10. (S)-3-Hydroxytetradecanoyl-CoA:NAD+ oxidoreductase, EC 1.1.1.211, 1.1.1.35
   H(+) + NADH(2-) + 3-oxotetradecanoyl-CoA ⇌ (S)-3-hydroxytetradecanoyl-CoA + NAD(+)  (intracellular)
   Genes: ST548_p4668 or ST548_p8172

11. (S)-3-Hydroxytetradecanoyl-CoA hydro-lyase, EC 4.2.1.17, 4.2.1.74
   H2O + trans-tetradec-2-enoyl-CoA ⇌ (S)-3-hydroxytetradecanoyl-CoA  (intracellular)
   Genes: ST548_p4668 or ST548_p7276 or ST548_p8172

12. (S)-3-Hydroxyhexadecanoyl-CoA:NAD+ oxidoreductase, EC 1.1.1.211, 1.1.1.35
   H(+) + NADH(2-) + 3-oxopalmitoyl-CoA(4-) ⇌ NAD(+) + (S)-3-hydroxypalmitoyl-CoA  (intracellular)
   Genes: ST548_p4668 or ST548_p8172

13. (S)-3-Hydroxyhexadecanoyl-CoA hydro-lyase, EC 4.2.1.17, 4.2.1.74
   H2O + (E)-hexadec-2-enoyl-CoA ⇌ (S)-3-hydroxypalmitoyl-CoA  (intracellular)
   Genes: ST548_p4668 or ST548_p7276 or ST548_p8172

14. hexadecanoyl-CoA:NADP+ trans-2-oxidoreductase, EC 1.3.1.38, 1.3.1.8
   H(+) + (E)-hexadec-2-enoyl-CoA + NADPH ⇌ NADP(+) + palmitoyl-CoA  (intracellular)
   Genes: ST548_p5454

15. trans-Tetradec-2-enoyl-CoA reductase, EC 1.3.1.38, 1.3.1.8
   H(+) + NADPH + trans-tetradec-2-enoyl-CoA ⇌ myristoyl-CoA(4-) + NADP(+)  (intracellular)
   Genes: ST548_p5454

16. trans-Dodec-2-enoyl-CoA reductase, EC 1.3.1.38, 1.3.1.8
   H(+) + NADPH + trans-dodec-2-enoyl-CoA(4-) ⇌ lauroyl-CoA(4-) + NADP(+)  (intracellular)
   Genes: ST548_p5454

17. trans-Dec-2-enoyl-CoA reductase, EC 1.3.1.38, 1.3.1.8
   H(+) + trans-dec-2-enoyl-CoA + NADPH ⇌ decanoyl-CoA + NADP(+)  (intracellular)
   Genes: ST548_p5454

18. trans-Oct-2-enoyl-CoA reductase, EC 1.3.1.38, 1.3.1.8
   H(+) + NADPH + trans-oct-2-enoyl-CoA ⇌ octanoyl-CoA(4-) + NADP(+)  (intracellular)
   Genes: ST548_p5454

19. trans-Hex-2-enoyl-CoA reductase, EC 1.3.1.38, 1.3.1.8
   H(+) + NADPH + trans-hex-2-enoyl-CoA ⇌ NADP(+) + hexanoyl-CoA  (intracellular)
   Genes: ST548_p5454

20. Palmitoyl-CoA hydrolase, EC 3.1.2.2, 3.1.2.22
   H2O + palmitoyl-CoA ⇌ H(+) + palmitate + CoA  (intracellular)
   Genes: ST548_p7420 or ST548_p5652 or ST548_p5700 or ST548_p7565

Subsystem: Fatty acid elongation